KBase model GCF_001444405.1: Valine, leucine and isoleucine biosynthesis
Organism: Pseudoalteromonas phenolica
9 reactions and 7 genes.
The model file names no subsystems; reactions are grouped by the subsystem or pathway that their identifiers have in BiGG, VMH, KEGG or MetaCyc, so a group may be only a fragment of its pathway.

1. acetyl-CoA:3-methyl-2-oxobutanoate C-acetyltransferase (thioester-hydrolysing, carboxymethyl-forming) (rxn00902_c0), EC 2.3.3.13, 4.1.3.12
   H2O + Acetyl-CoA + 3-Methyl-2-oxobutanoate → CoA + H+ + 2-Isopropylmalate  (cytosol)
   Genes: PP2015_RS00490

2. 2-Isopropylmalate hydro-lyase (rxn02789_c0), EC 4.2.1.33
   2-Isopropylmalate ⇌ H2O + 2-Isopropylmaleate  (cytosol)
   Genes: PP2015_RS00505 or PP2015_RS00500 or (PP2015_RS00505 and PP2015_RS00500)

3. 3-Isopropylmalate hydro-lyase (rxn02811_c0), EC 4.2.1.33
   3-Isopropylmalate ⇌ H2O + 2-Isopropylmaleate  (cytosol)
   Genes: PP2015_RS00505 or PP2015_RS00500 or (PP2015_RS00505 and PP2015_RS00500)

4. (S)-2-Aceto-2-hydroxybutanoate:NADP+ oxidoreductase (isomerizing) (rxn03436_c0), EC 1.1.1.86, 5.4.99.3
   2-Aceto-2-hydroxybutanoate ⇌ (R)-3-Hydroxy-3-methyl-2-oxopentanoate  (cytosol)
   Genes: PP2015_RS06740

5. (R)-2,3-Dihydroxy-3-methylpentanoate:NADP+ oxidoreductase (isomerizing) (rxn03435_c0), EC 1.1.1.86
   NADP + 2,3-Dihydroxy-3-methylvalerate ⇌ NADPH + H+ + (R)-3-Hydroxy-3-methyl-2-oxopentanoate  (cytosol)
   Genes: PP2015_RS06740

6. 3-Isopropylmalate:NAD+ oxidoreductase (rxn03062_c0), EC 1.1.1.85
   NAD + 3-Isopropylmalate ⇌ NADH + H+ + 2-isopropyl-3-oxosuccinate  (cytosol)
   Genes: PP2015_RS00495

7. L-Isoleucine:NAD+ oxidoreductase(deaminating) (rxn01573_c0), EC 1.4.1.9
   H2O + NAD + L-Isoleucine ⇌ NADH + NH3 + H+ + 3MOP  (cytosol)
   Genes: PP2015_RS10345

8. (R)-2,3-Dihydroxy-3-methylpentanoate hydro-lyase (rxn03437_c0), EC 4.2.1.9
   2,3-Dihydroxy-3-methylvalerate → H2O + 3MOP  (cytosol)
   Genes: PP2015_RS16055

9. (R)-2,3-Dihydroxy-3-methylbutanoate:NADP+ oxidoreductase (isomerizing) (rxn03068_c0), EC 1.1.1.86
   NADP + 2,3-Dihydroxy-isovalerate ⇌ NADPH + H+ + 2-Oxo-3-hydroxyisovalerate  (cytosol)
   Genes: PP2015_RS06740

Genes: PP2015_RS00490, PP2015_RS06740, PP2015_RS00505, PP2015_RS00500, PP2015_RS00495, PP2015_RS10345, PP2015_RS16055